A KEGG organism pathway
Organism: Ehrlichia chaffeensis Jax (Prokaryotes > Bacteria > Alphaproteobacteria > Ehrlichia)
Genes are placed on KEGG's reference pathway by orthology. The organism may not use every step.
Only part of this genome's gene assignments is listed here.

Genes
  trmU (ECHJAX_0279): tRNA-uridine 2-sulfurtransferase [K00566; EC 2.8.1.13]
  thiS (ECHJAX_0889): sulfur carrier protein [K03154]

This pathway is Sulfur relay system - Ehrlichia chaffeensis Jax.
KEGG pathway echj04122
Class: Genetic Information Processing > Folding, sorting and degradation
